CLIB215 (cdanielmachado/yeast_36_strains): Fructose and mannose metabolism
Organism: Saccharomyces cerevisiae S288C
6 reactions and 7 genes.
The model file names no subsystems; reactions are grouped by the subsystem or pathway that their identifiers have in BiGG, VMH, KEGG or MetaCyc, so a group may be only a fragment of its pathway.

- D-Fructose 1-phosphate ⇌ Dihydroxyacetone phosphate + D-Glyceraldehyde in the cytosol. D Fructose 1 phosphate D glyceraldehyde 3 phosphate lyase (EC 4.1.2.13), encoded by FBA1 [YKL060C].
- GTP + H+ + D-Mannose 1-phosphate → GDP-D-mannose + Diphosphate in the cytosol. Mannose 1 phosphate guanylyltransferase (EC 2.7.7.13), encoded by PSA1 [YDL055C].
- D-Glucose + H+ + NADPH → NADP+ + D-Sorbitol in the cytosol. D sorbitol reductase (EC 1.1.1.19, 1.1.1.2, 1.1.1.21), encoded by GRE3 [YHR104W].
- NAD+ + D-Sorbitol → D-Fructose + H+ + NADH in the cytosol. D sorbitol dehydrogenase  D fructose producing (EC 1.1.1.14, 1.1.1.15), encoded by SOR1 [YJR159W].
- D Fructose 2 6 bisphosphate + H2O → D-Fructose 6-phosphate + Phosphate in the cytosol. Fructose 2 6 bisphosphate 2 phosphatase (EC 3.1.3.46), encoded by FBP26 [YJL155C].
- ATP + D-Fructose 6-phosphate → ADP + D Fructose 2 6 bisphosphate + H+ in the cytosol. 6 phosphofructo 2 kinase (EC 2.7.1.105), encoded by PFK26 [YIL107C] or PFK27 [YOL136C].

Genes: FBA1, FBP26, PSA1, PFK26, PFK27, SOR1, GRE3